Starch and sucrose metabolism in an organism that the file does not name
Subsystem of ecKmarx (ecModels, model), a genome-scale metabolic model of an organism that the file does not name. It holds 19 reactions and 13 genes.

1. sucrose alpha-glucohydrolase (r_0105), EC 3.2.1.20, 3.2.1.26, 3.2.1.48
   H2O + sucrose -> alpha-D-glucose + beta-D-fructose  (extracellular)
   Genes: INU1 [KLMA_10518]

2. cellobiose glucohydrolase (No1) (r_0103No1)
   cellobiose + H2O + 2.7778e-07 prot_W0T942 -> 2 beta-D-glucose  (cytoplasm)
   Genes: KLMA_30011

3. cellobiose glucohydrolase (No1) (r_0104No1)
   cellobiose + H2O + 2.7778e-07 prot_W0T942 -> 2 D-glucose  (cytoplasm)
   Genes: KLMA_30011

4. ATP:D-fructose 6-phosphotransferase (No1) (r_0108No1)
   ATP + beta-D-fructose + 4.9781e-06 prot_W0TF55 -> ADP + beta-D-fructose 6-phosphate + H+  (cytoplasm)
   Genes: HXK1 [KLMA_60412]

5. UDPglucose:D-glucose-6-phosphate 1-alpha-D-glucosyltransferase (arm) (arm_r_0109)
   alpha-D-glucose 6-phosphate + UDP-D-glucose -> pmet_r_0109  (mitochondrion)
   Genes: TPS1 [KLMA_80317] or TPS2 [KLMA_20023] or TSL1 [KLMA_20074]

6. UDPglucose:D-glucose-6-phosphate 1-alpha-D-glucosyltransferase (No1) (r_0109No1)
   3.8052e-05 prot_W0THS9 [cytoplasm] + pmet_r_0109 [mitochondrion] -> alpha,alpha-trehalose 6-phosphate [mitochondrion] + H+ [cytoplasm] + UDP [mitochondrion]
   Genes: TPS1 [KLMA_80317]

7. UDPglucose:D-glucose-6-phosphate 1-alpha-D-glucosyltransferase (No2) (r_0109No2)
   3.8052e-05 prot_W0T6Q3 [cytoplasm] + pmet_r_0109 [mitochondrion] -> alpha,alpha-trehalose 6-phosphate [mitochondrion] + H+ [cytoplasm] + UDP [mitochondrion]
   Genes: TPS2 [KLMA_20023]

8. UDPglucose:D-glucose-6-phosphate 1-alpha-D-glucosyltransferase (No3) (r_0109No3)
   3.8052e-05 prot_W0T4J6 [cytoplasm] + pmet_r_0109 [mitochondrion] -> alpha,alpha-trehalose 6-phosphate [mitochondrion] + H+ [cytoplasm] + UDP [mitochondrion]
   Genes: TSL1 [KLMA_20074]

9. Dextrin 6-alpha-D-glucanohydrolase (r_0102), EC 3.2.1.33
   H2O + starch -> alpha-D-glucose + amylose  (cytoplasm)
   Genes: GDB1 [KLMA_40472]

10. Dextrin 6-alpha-D-glucanohydrolase (reversible) (r_0102_REV), EC 3.2.1.33
   alpha-D-glucose + amylose -> H2O + starch  (cytoplasm)
   Genes: GDB1 [KLMA_40472]

11. Trehalose-6-phosphate phosphohydrolase (r_0107), EC 3.1.3.12
   alpha,alpha-trehalose 6-phosphate + H2O -> phosphate + trehalose  (cytoplasm)
   Genes: TPS2 [KLMA_20023]

12. (1->3)-beta-D-glucan[c]+H2O[c] => alpha-D-glucose[c] (r_0111)
   (1->3)-beta-D-glucan + H2O -> alpha-D-glucose  (cytoplasm)
   Genes: BGL2 [KLMA_80185] or KLMA_10234 or KLMA_40105

13. UDP-D-glucose[c]<=>(1->3)-beta-D-glucan[c]+UDP[c] (r_0112)
   UDP-D-glucose -> (1->3)-beta-D-glucan + H+ + UDP  (cytoplasm)
   Genes: FKS1 [KLMA_50197] or FKS3 [KLMA_30497] or FKS3 [KLMA_80197]

14. UDP-D-glucose[c]<=>(1->3)-beta-D-glucan[c]+UDP[c] (reversible) (r_0112_REV)
   (1->3)-beta-D-glucan + H+ + UDP -> UDP-D-glucose  (cytoplasm)
   Genes: FKS1 [KLMA_50197] or FKS3 [KLMA_30497] or FKS3 [KLMA_80197]

15. UDPglucose:D-glucose-6-phosphate 1-alpha-D-glucosyltransferase (arm) (arm_r_0106)
   alpha-D-glucose 6-phosphate + UDP-D-glucose -> pmet_r_0106  (cytoplasm)
   Genes: TPS1 [KLMA_80317] or TPS2 [KLMA_20023] or TSL1 [KLMA_20074]

16. UDPglucose:D-glucose-6-phosphate 1-alpha-D-glucosyltransferase (No1) (r_0106No1)
   pmet_r_0106 + 3.8052e-05 prot_W0THS9 -> alpha,alpha-trehalose 6-phosphate + H+ + UDP  (cytoplasm)
   Genes: TPS1 [KLMA_80317]

17. UDPglucose:D-glucose-6-phosphate 1-alpha-D-glucosyltransferase (No2) (r_0106No2)
   pmet_r_0106 + 3.8052e-05 prot_W0T6Q3 -> alpha,alpha-trehalose 6-phosphate + H+ + UDP  (cytoplasm)
   Genes: TPS2 [KLMA_20023]

18. UDPglucose:D-glucose-6-phosphate 1-alpha-D-glucosyltransferase (No3) (r_0106No3)
   pmet_r_0106 + 3.8052e-05 prot_W0T4J6 -> alpha,alpha-trehalose 6-phosphate + H+ + UDP  (cytoplasm)
   Genes: TSL1 [KLMA_20074]

19. UDP-D-glucose[c] => amylose[c]+UDP[c] (No1) (r_0110No1)
   UDP-D-glucose + 6.1387e-07 prot_W0T8A9 -> amylose + H+ + UDP  (cytoplasm)
   Genes: GSY2 [KLMA_30370]

Genes: GDB1, INU1, TPS2, BGL2, KLMA_10234, KLMA_40105, FKS1, FKS3, KLMA_30011, TPS1, TSL1, HXK1, GSY2